# Cardiolipin Biosynthesis CL(16:0/16:0/19:0/i-21:0) (SMP0663902)

Organism: Rattus norvegicus
Category: Metabolite Pathway / Metabolic
Propagated by homology from SMP0223388

## Summary
Cardiolipin (CL) is an important component of the inner mitochondrial membrane where it constitutes about 20% of the total lipid composition. It is essential for the optimal function of numerous enzymes that are involved in mitochondrial energy metabolism (Wikipedia). Cardiolipin biosynthesis occurs mainly in the mitochondria, but there also exists an alternative synthesis route for CDP-diacylglycerol that takes place in the endoplasmic reticulum. This second route may supplement this pathway. All membrane-localized enzymes are coloured dark green in the image. First, dihydroxyacetone phosphate (or glycerone phosphate) from glycolysis is used by the cytosolic enzyme glycerol-3-phosphate dehydrogenase [NAD(+)] to synthesize sn-glycerol 3-phosphate. Second, the mitochondrial outer membrane enzyme glycerol-3-phosphate acyltransferase esterifies an acyl-group to the sn-1 position of sn-glycerol 3-phosphate to form 1-acyl-sn-glycerol 3-phosphate (lysophosphatidic acid or LPA). Third, the enzyme 1-acyl-sn-glycerol-3-phosphate acyltransferase converts LPA into phosphatidic acid (PA or 1,2-diacyl-sn-glycerol 3-phosphate) by esterifying an acyl-group to the sn-2 position of the glycerol backbone. PA is then transferred to the inner mitochondrial membrane to continue cardiolipin synthesis. Fourth, magnesium-dependent phosphatidate cytidylyltransferase catalyzes the conversion of PA into CDP-diacylglycerol. Fifth, CDP-diacylglycerol--glycerol-3-phosphate 3-phosphatidyltransferase synthesizes phosphatidylglycerophosphate (PGP). Sixth, phosphatidylglycerophosphatase and protein-tyrosine phosphatase dephosphorylates PGP to form phosphatidylglycerol (PG). Last, cardiolipin synthase catalyzes the synthesis of cardiolipin by transferring a phosphatidyl group from a second CDP-diacylglycerol to PG. It requires a divalent metal cation cofactor.

## References
PMID 15057822, PMID 22673903, PMID 15489334, PMID 15632090